One subsystem of blankName (saracardoso/Metabolic_Models), a genome-scale metabolic model of Homo sapiens: 4034 reactions and 586 genes (part 18 of 20).

reaction | equation | compartment | EC | gene rule | PMID
MAR09581 | guanidine [cytosol] -> guanidine [extracellular] | several | - | SLC22A3 or SLC22A1 | - Closed in the default model.
MAR09582 | guanidine [extracellular] + H+ [extracellular] -> guanidine [cytosol] + H+ [cytosol] | several | - | SLC47A1 or SLC47A2 | - Closed in the default model.
MAR09583 | metformin [cytosol] -> metformin [extracellular] | several | - | SLC22A2 or SLC22A1 | - Closed in the default model.
MAR09584 | H+ [extracellular] + metformin [extracellular] -> H+ [cytosol] + metformin [cytosol] | several | - | SLC47A1 or SLC47A2 | - Closed in the default model.
MAR00018 | cholesterol [cytosol] <-> cholesterol [extracellular] | several | - | NPC1L1 | -
MAR00019 | cholesterol-ester pool [extracellular] -> cholesterol-ester pool [lysosome] | several | - | SCARB1 | -
MAR03597 | cholesterol-ester pool [lysosome] -> cholesterol-ester pool [endoplasmic reticulum] | several | - | - | - Closed in the default model.
MAR00020 | cholesterol-ester pool [cytosol] <-> cholesterol-ester pool [endoplasmic reticulum] | several | - | - | -
MAR00444 | glycerol [cytosol] -> glycerol [extracellular] | several | - | AQP7 or AQP3 or AQP7B | 9124577 Closed in the default model.
Water And Glycerol Transport by Aqp | glycerol [extracellular] + H2O [extracellular] <-> glycerol [cytosol] + H2O [cytosol] | several | - | AQP9 or AQP10 or AQP7 or AQP3 | -
MAR00446 | glycerol [cytosol] <-> glycerol [mitochondria] | several | - | - | 9124577
MAR00469 | ATP [cytosol] + H2O [cytosol] + PE-LD pool [cytosol] -> ADP [cytosol] + H+ [cytosol] + PE-LD pool [extracellular] + Pi [cytosol] | several | - | - | 12663868, 16622704, 17404808 Closed in the default model.
Phosphatidylethanolamine Flippase | ATP [cytosol] + H2O [cytosol] + PE-LD pool [extracellular] -> ADP [cytosol] + H+ [cytosol] + PE-LD pool [cytosol] + Pi [cytosol] | several | 3.6.3.1 | ABCB4 or ATP8A1 or ATP10A | 10198212, 10856717, 11353404 Closed in the default model.
MAR08528 | PE-LD pool [cytosol] -> PE-LD pool [mitochondria] | several | - | - | - Closed in the default model.
MAR00464 | PE-LD pool [cytosol] -> PE-LD pool [endoplasmic reticulum] | several | - | - | - Closed in the default model.
Phosphatidylethanolamine Flippase | ATP [cytosol] + H2O [cytosol] + PE-LD pool [cytosol] -> ADP [cytosol] + H+ [cytosol] + PE-LD pool [mitochondria] + Pi [cytosol] | several | 3.6.3.1 | ATP8A1 or ATP10A | 10198212, 10856717, 11353404 Closed in the default model.
Phosphatidylethanolamine Transport | PE-LD pool [extracellular] -> PE-LD pool [cytosol] | several | 2.3.1.12 | - | 11591435, 12814641, 15599942, 1679347, 7487879, 8188243 Closed in the default model.
MAR01910 | ATP [endoplasmic reticulum] + cholesterol [endoplasmic reticulum] + H2O [endoplasmic reticulum] -> ADP [endoplasmic reticulum] + cholesterol [cytosol] + H+ [endoplasmic reticulum] + Pi [endoplasmic reticulum] | several | - | - | 15209530 Closed in the default model.
MAR01911 | ATP [cytosol] + cholesterol [cytosol] + H2O [cytosol] -> ADP [cytosol] + cholesterol [extracellular] + H+ [cytosol] + Pi [cytosol] | several | - | (ABCG5 and ABCG8) or ABCA1 or ABCG1 | 12663868, 16622704, 17404808 Closed in the default model.
MAR01919 | cholesterol + PAPS -> cholesterol-sulfate + H+ + PAP | cytosol | 2.8.2.2 | SULT2B1 or SULT1A3 | -
MAR07949 | cholesterol-sulfate [cytosol] -> cholesterol-sulfate [endoplasmic reticulum] | several | - | - | - Closed in the default model.
Transport of Cholesterol Sulfate, Extracellular Space, within Lipoproteins | cholesterol-sulfate [cytosol] -> cholesterol-sulfate [extracellular] | several | - | - | 10998465
MAR01915 | cholesterol [cytosol] -> cholesterol [mitochondria] | several | - | - | - Closed in the default model.
MAR05046 | cholesterol [lysosome] <-> cholesterol [mitochondria] | several | - | STARD3 | -
MAR01917 | cholesterol [cytosol] <-> cholesterol [lysosome] | several | - | HDLBP or NPC1 | -
MAR05045 | cholesterol [lysosome] -> cholesterol [endoplasmic reticulum] | several | - | - | - Closed in the default model.
MAR01530 | cholesterol [cytosol] <-> cholesterol [endoplasmic reticulum] | several | - | - | -
Cholesterol Intracellular Transport | cholesterol [endoplasmic reticulum] -> cholesterol [mitochondria] | several | - | - | 12370263, 12770731 Closed in the default model.
ATP-Binding Cassette (ABC) Tcdb:3.A.1.204.5 | ATP [endoplasmic reticulum] + cholesterol [endoplasmic reticulum] + H2O [endoplasmic reticulum] -> ADP [endoplasmic reticulum] + cholesterol [extracellular] + H+ [endoplasmic reticulum] + Pi [endoplasmic reticulum] | several | - | ABCG5 and ABCG8 | 15209530 Closed in the default model.
MAR01916 | cholesterol [cytosol] <-> cholesterol [Golgi apparatus] | several | - | HDLBP or NPC1 | -
MAR08661 | ATP [cytosol] + cholesterol [Golgi apparatus] + H2O [cytosol] -> ADP [cytosol] + cholesterol [cytosol] + H+ [cytosol] + Pi [cytosol] | several | - | ABCA1 | -
MAR04321 | fructose [cytosol] <-> fructose [extracellular] | several | - | SLC2A9 or SLC2A11 or SLC2A8 or SLC2A5 or SLC2A2 or SLC2A7 | 12750891
MAR08872 | fructose [extracellular] + Na+ [extracellular] -> fructose [cytosol] + Na+ [cytosol] | several | - | SLC5A9 | - Closed in the default model.
MAR04844 | adenosine [cytosol] + inosine [extracellular] <-> adenosine [extracellular] + inosine [cytosol] | several | 2.3.1.85 | FASN | 1550832, 8438778
MAR04845 | adenosine [extracellular] + Na+ [extracellular] -> adenosine [cytosol] + Na+ [cytosol] | several | - | SLC28A2 or SLC28A1 or SLC28A3 | 12856181, 10772724 Closed in the default model.
MAR05032 | adenosine [cytosol] -> adenosine [extracellular] | several | - | SLC29A1 or SLC29A4 or SLC29A2 | 12838422, 12006583, 14747464, 16595656, 17187757, 17279066, 7479738 Closed in the default model.
MAR06355 | adenosine [extracellular] + 2 Na+ [extracellular] -> adenosine [cytosol] + 2 Na+ [cytosol] | several | - | SLC28A3 | 12856181 Closed in the default model.
MAR05031 | adenosine [cytosol] -> adenosine [mitochondria] | several | - | SLC29A1 | 12838422, 12006583, 14747464, 16595656, 17187757, 17279066, 7479738 Closed in the default model.
MAR07714 | adenosine [cytosol] -> adenosine [lysosome] | several | - | SLC29A3 | - Closed in the default model.
Adenosine Transport Cnt3 | adenosine [extracellular] + H+ [extracellular] -> adenosine [cytosol] + H+ [cytosol] | several | - | SLC29A4 or SLC28A3 | - Closed in the default model.
MAR05042 | inosine [cytosol] -> inosine [extracellular] | several | - | SLC29A1 or SLC29A2 | 12838422, 12006583, 14747464, 16595656, 17187757, 17279066, 7479738 Closed in the default model.
MAR06353 | inosine [extracellular] + Na+ [extracellular] -> inosine [cytosol] + Na+ [cytosol] | several | - | SLC28A2 or SLC28A3 | 12856181, 10772724 Closed in the default model.
MAR06357 | inosine [extracellular] + 2 Na+ [extracellular] -> inosine [cytosol] + 2 Na+ [cytosol] | several | - | SLC28A3 | 12856181 Closed in the default model.
Inosine Transport in via Proton Symport, Reversible | H+ [extracellular] + inosine [extracellular] -> H+ [cytosol] + inosine [cytosol] | several | - | SLC28A3 | - Closed in the default model.
MAR04861 | inositol [cytosol] <-> inositol [extracellular] | several | - | SLC2A13 | 10785372, 1313850, 1992775, 3085711, 7822436, 8240303
MAR08911 | inositol [extracellular] + Na+ [extracellular] -> inositol [cytosol] + Na+ [cytosol] | several | - | SLC5A3 | - Closed in the default model.
MAR04860 | inositol [cytosol] -> inositol [endoplasmic reticulum] | several | - | - | 10785372, 1313850, 1992775, 3085711, 7822436, 8240303 Closed in the default model.
MAR08912 | inositol [extracellular] + 2 Na+ [extracellular] -> inositol [cytosol] + 2 Na+ [cytosol] | several | - | SLC5A11 or SLC5A3 | - Closed in the default model.
MAR09611 | H+ [extracellular] + inositol [extracellular] -> H+ [cytosol] + inositol [cytosol] | several | - | SLC2A13 | -
MAR04958 | ribose [cytosol] <-> ribose [extracellular] | several | - | - | 15234337
Ribose Transport in via Proton Symporter | H+ [extracellular] + ribose [extracellular] -> H+ [cytosol] + ribose [cytosol] | several | - | - | 15234337 Closed in the default model.
MAR04983 | Na+ [extracellular] + thymidine [extracellular] -> Na+ [cytosol] + thymidine [cytosol] | several | - | SLC28A1 | 12856181, 10772724 Closed in the default model.
MAR05034 | thymidine [cytosol] <-> thymidine [extracellular] | several | - | SLC29A1 or SLC29A2 | 12838422, 12006583, 14747464, 16595656, 17187757, 17279066, 7479738
MAR06356 | 2 Na+ [extracellular] + thymidine [extracellular] -> 2 Na+ [cytosol] + thymidine [cytosol] | several | - | SLC28A3 | 12856181 Closed in the default model.
MAR05033 | thymidine [cytosol] -> thymidine [mitochondria] | several | - | SLC29A1 | 12838422, 12006583, 14747464, 16595656, 17187757, 17279066, 7479738 Closed in the default model.
MAR07726 | thymidine [cytosol] -> thymidine [lysosome] | several | - | SLC29A3 | - Closed in the default model.
Thymidine Transport in via Proton Symport Reversible | H+ [extracellular] + thymidine [extracellular] -> H+ [cytosol] + thymidine [cytosol] | several | - | SLC28A3 | - Closed in the default model.
MAR04989 | nicotinate [cytosol] -> nicotinate [extracellular] | several | - | - | 17928533 Closed in the default model.
Transport of Nicotinate | H+ [extracellular] + nicotinate [extracellular] -> H+ [cytosol] + nicotinate [cytosol] | several | - | SLC22A13 | 18411268, 15728713 Closed in the default model.
Nicotinate Transport by Smct1 | Na+ [extracellular] + nicotinate [extracellular] <-> Na+ [cytosol] + nicotinate [cytosol] | several | - | SLC5A8 | -
MAR04992 | creatine [cytosol] <-> creatine [extracellular] | several | - | SLC6A8 | 11165387, 12110547, 12145274, 15918910, 3896131, 9386672
MAR08429 | creatine [extracellular] + 2 Na+ [extracellular] -> creatine [cytosol] + 2 Na+ [cytosol] | several | - | SLC6A8 | -
MAR08428 | creatine [cytosol] -> creatine [mitochondria] | several | - | - | - Closed in the default model.
MAR05003 | cytidine [cytosol] -> cytidine [extracellular] | several | - | SLC29A1 or SLC29A2 | 12838422, 12006583, 14747464, 16595656, 17187757, 17279066, 7479738 Closed in the default model.
MAR05038 | cytidine [extracellular] + Na+ [extracellular] -> cytidine [cytosol] + Na+ [cytosol] | several | - | SLC28A1 | 12856181, 10772724 Closed in the default model.
MAR07723 | cytidine [cytosol] -> cytidine [mitochondria] | several | - | SLC29A1 | - Closed in the default model.
MAR08447 | cytidine [cytosol] -> cytidine [nucleus] | several | - | - | - Closed in the default model.
MAR07722 | cytidine [cytosol] -> cytidine [lysosome] | several | - | SLC29A3 | - Closed in the default model.
MAR06361 | cytidine [extracellular] + 2 Na+ [extracellular] -> cytidine [cytosol] + 2 Na+ [cytosol] | several | - | SLC28A3 | 12856181 Closed in the default model.
Cytidine Transport in via Proton Symport, Reversible | cytidine [extracellular] + H+ [extracellular] -> cytidine [cytosol] + H+ [cytosol] | several | - | SLC28A3 | - Closed in the default model.
MAR05008 | deoxyuridine [cytosol] <-> deoxyuridine [extracellular] | several | - | SLC29A1 or SLC29A2 | 12838422, 12006583, 14747464, 16595656, 17187757, 17279066, 7479738
MAR06352 | deoxyuridine [extracellular] + Na+ [extracellular] -> deoxyuridine [cytosol] + Na+ [cytosol] | several | - | SLC28A2 or SLC28A1 or SLC28A3 | 12856181, 10772724 Closed in the default model.
MAR08868 | deoxyuridine [cytosol] -> deoxyuridine [nucleus] | several | - | - | - Closed in the default model.
MAR06362 | deoxyuridine [extracellular] + 2 Na+ [extracellular] -> deoxyuridine [cytosol] + 2 Na+ [cytosol] | several | - | SLC28A3 | 12856181 Closed in the default model.
MAR05013 | spermine [cytosol] <-> spermine [extracellular] | several | - | SLC22A1 | 1526979
Spermine Transport via Proton Antiport | H+ [cytosol] + spermine [extracellular] -> H+ [extracellular] + spermine [cytosol] | several | - | - | 21749716 Closed in the default model.
MAR05021 | ascorbate [extracellular] + Na+ [extracellular] -> ascorbate [cytosol] + Na+ [cytosol] | several | - | SLC23A2 or SLC23A1 | 14977409 Closed in the default model.
MAR08618 | ascorbate [cytosol] <-> ascorbate [extracellular] | several | - | - | -
MAR06275 | ascorbate [extracellular] + 2 Na+ [extracellular] -> ascorbate [cytosol] + 2 Na+ [cytosol] | several | - | SLC23A2 or SLC23A1 | 12845532 Closed in the default model.
Transport of L-Ascorbate by Svct1 Or Svct2 Transporter | ascorbate [extracellular] + ATP [cytosol] + H2O [cytosol] + 2 Na+ [extracellular] -> ADP [cytosol] + ascorbate [cytosol] + H+ [cytosol] + 2 Na+ [cytosol] + Pi [cytosol] | several | - | SLC23A2 or SLC23A1 | 18094143, 11396616, 17222174 Closed in the default model.
MAR05035 | uridine [cytosol] -> uridine [extracellular] | several | - | SLC29A1 or SLC29A2 | 12838422, 12006583, 14747464, 16595656, 17187757, 17279066, 7479738 Closed in the default model.
MAR06351 | Na+ [extracellular] + uridine [extracellular] -> Na+ [cytosol] + uridine [cytosol] | several | - | SLC28A2 or SLC28A1 | 12856181, 10772724 Closed in the default model.
MAR07719 | uridine [cytosol] <-> uridine [mitochondria] | several | - | SLC29A1 | -
MAR08862 | uridine [cytosol] -> uridine [nucleus] | several | - | - | - Closed in the default model.
MAR07718 | uridine [cytosol] -> uridine [lysosome] | several | - | SLC29A3 | - Closed in the default model.
MAR06358 | 2 Na+ [extracellular] + uridine [extracellular] -> 2 Na+ [cytosol] + uridine [cytosol] | several | - | SLC28A3 | 12856181 Closed in the default model.
Uridine Transport in via Proton Symport Reversible | H+ [extracellular] + uridine [extracellular] -> H+ [cytosol] + uridine [cytosol] | several | - | SLC28A3 | - Closed in the default model.
MAR05039 | deoxyadenosine [extracellular] + Na+ [extracellular] -> deoxyadenosine [cytosol] + Na+ [cytosol] | several | - | SLC28A1 | 12856181, 10772724 Closed in the default model.
MAR06367 | deoxyadenosine [cytosol] <-> deoxyadenosine [extracellular] | several | - | SLC29A1 or SLC29A2 | 12838422, 12006583, 14747464, 16595656, 17187757, 17279066, 7479738
MAR06363 | deoxyadenosine [extracellular] + 2 Na+ [extracellular] -> deoxyadenosine [cytosol] + 2 Na+ [cytosol] | several | - | SLC28A3 | 12856181 Closed in the default model.
MAR05040 | deoxycytidine [extracellular] + Na+ [extracellular] -> deoxycytidine [cytosol] + Na+ [cytosol] | several | - | SLC28A1 | 12856181, 10772724 Closed in the default model.
MAR06368 | deoxycytidine [cytosol] <-> deoxycytidine [extracellular] | several | - | SLC29A1 or SLC29A2 | 12838422, 12006583, 14747464, 16595656, 17187757, 17279066, 7479738
MAR06364 | deoxycytidine [extracellular] + 2 Na+ [extracellular] -> deoxycytidine [cytosol] + 2 Na+ [cytosol] | several | - | SLC28A3 | 12856181 Closed in the default model.
MAR08475 | deoxycytidine [cytosol] <-> deoxycytidine [mitochondria] | several | - | SLC29A1 or SLC29A2 | 12838422, 12006583, 14747464, 16595656, 17187757, 17279066, 7479738
MAR08476 | deoxycytidine [cytosol] <-> deoxycytidine [nucleus] | several | - | SLC29A1 or SLC29A2 | 12838422, 12006583, 14747464, 16595656, 17187757, 17279066, 7479738
MAR05041 | deoxyguanosine [extracellular] + Na+ [extracellular] -> deoxyguanosine [cytosol] + Na+ [cytosol] | several | - | SLC28A2 | 12856181, 10772724 Closed in the default model.
MAR06366 | deoxyguanosine [cytosol] <-> deoxyguanosine [extracellular] | several | - | SLC29A1 or SLC29A2 | 12838422, 12006583, 14747464, 16595656, 17187757, 17279066, 7479738
MAR06359 | deoxyguanosine [extracellular] + 2 Na+ [extracellular] -> deoxyguanosine [cytosol] + 2 Na+ [cytosol] | several | - | SLC28A3 | 12856181 Closed in the default model.
MAR04997 | deoxyguanosine [cytosol] -> deoxyguanosine [mitochondria] | several | - | SLC29A1 or SLC29A2 | 12006583, 16595656, 17187757, 3566277
MAR05444 | ATP [cytosol] + H2O [cytosol] + S-glutathionyl-2-4-dinitrobenzene [cytosol] -> ADP [cytosol] + H+ [cytosol] + Pi [cytosol] + S-glutathionyl-2-4-dinitrobenzene [extracellular] | several | - | ABCC5 | -
MAR05445 | ATP [cytosol] + H2O [cytosol] + S-glutathionyl-ethacrynic acid [cytosol] -> ADP [cytosol] + H+ [cytosol] + Pi [cytosol] + S-glutathionyl-ethacrynic acid [extracellular] | several | - | ABCC5 | -
MAR05987 | Fe2+ [extracellular] + H+ [extracellular] -> Fe2+ [cytosol] + H+ [cytosol] | several | - | SLC11A1 or SLC11A2 or SLC40A1 | 14530970
MAR09197 | Fe2+ [cytosol] -> Fe2+ [extracellular] | several | - | SLC40A1 | -
MAR05420 | Fe2+ [cytosol] -> Fe2+ [mitochondria] | several | - | SLC25A37 or SLC25A28 | -
Transport of Iron (Fe2+), Mitochondrial | Fe2+ [cytosol] + H+ [inner mitochondria] -> Fe2+ [mitochondria] + H+ [mitochondria] | several | - | - | 10383398, 12755454 Closed in the default model.
MAR05989 | H+ [extracellular] + zinc [extracellular] -> H+ [cytosol] + zinc [cytosol] | several | - | SLC7A6 or SLC39A14 or SLC11A2 or SLC39A8 or SLC39A5 or SLC39A6 or SLC39A3 or SLC39A1 or SLC39A4 or SLC39A2 or SLC39A10 | 14530970
MAR06370 | zinc [cytosol] -> zinc [extracellular] | several | - | SLC30A1 | 12748859
MAR06059 | H+ [extracellular] + thiamin [extracellular] -> H+ [cytosol] + thiamin [cytosol] | several | - | SLC19A2 or SLC19A3 | 14770311 Closed in the default model.
Transport of Thiamine | ATP [cytosol] + H2O [cytosol] + thiamin [cytosol] -> ADP [cytosol] + H+ [cytosol] + Pi [cytosol] + thiamin [extracellular] | several | - | - | 10964259, 8254515 Closed in the default model.
Thiamine Transprot (Passive - Red Blood Cell) | thiamin [extracellular] -> thiamin [cytosol] | several | - | - | 21749716 Closed in the default model.
Thiamine Transport in via Proton Antiport | H+ [cytosol] + thiamin [extracellular] <-> H+ [extracellular] + thiamin [cytosol] | several | - | SLC19A2 or SLC19A3 | -
MAR06109 | bilirubin [extracellular] + HCO3- [cytosol] + S-glutathionyl-2-4-dinitrobenzene [cytosol] -> bilirubin [cytosol] + HCO3- [extracellular] + S-glutathionyl-2-4-dinitrobenzene [extracellular] | several | - | SLCO1A2 and SLCO1B3 | 14579113, 11076396 Closed in the default model.
MAR06110 | bilirubin [extracellular] + HCO3- [cytosol] + S-glutathionyl-ethacrynic acid [cytosol] -> bilirubin [cytosol] + HCO3- [extracellular] + S-glutathionyl-ethacrynic acid [extracellular] | several | - | SLCO1A2 and SLCO1B3 | 14579113, 11076396 Closed in the default model.
MAR06185 | HCO3- [cytosol] + prostaglandin D2 [extracellular] + S-glutathionyl-2-4-dinitrobenzene [cytosol] -> HCO3- [extracellular] + prostaglandin D2 [cytosol] + S-glutathionyl-2-4-dinitrobenzene [extracellular] | several | - | SLCO1B1 | 14579113, 11076396 Closed in the default model.
MAR06186 | HCO3- [cytosol] + prostaglandin D2 [extracellular] + S-glutathionyl-ethacrynic acid [cytosol] -> HCO3- [extracellular] + prostaglandin D2 [cytosol] + S-glutathionyl-ethacrynic acid [extracellular] | several | - | SLCO1B1 | 14579113, 11076396 Closed in the default model.
MAR06200 | HCO3- [cytosol] + prostaglandin F2alpha [extracellular] + S-glutathionyl-2-4-dinitrobenzene [cytosol] -> HCO3- [extracellular] + prostaglandin F2alpha [cytosol] + S-glutathionyl-2-4-dinitrobenzene [extracellular] | several | - | SLCO1B1 | 14579113, 11076396 Closed in the default model.
MAR06201 | HCO3- [cytosol] + prostaglandin F2alpha [extracellular] + S-glutathionyl-ethacrynic acid [cytosol] -> HCO3- [extracellular] + prostaglandin F2alpha [cytosol] + S-glutathionyl-ethacrynic acid [extracellular] | several | - | SLCO1B1 | 14579113, 11076396 Closed in the default model.
MAR06354 | deoxyinosine [extracellular] + Na+ [extracellular] -> deoxyinosine [cytosol] + Na+ [cytosol] | several | - | SLC28A2 or SLC28A3 | 12856181, 10772724 Closed in the default model.
MAR06369 | deoxyinosine [cytosol] -> deoxyinosine [extracellular] | several | - | SLC29A1 or SLC29A2 | 12838422, 12006583, 14747464, 16595656, 17187757, 17279066, 7479738 Closed in the default model.
MAR06365 | deoxyinosine [extracellular] + 2 Na+ [extracellular] -> deoxyinosine [cytosol] + 2 Na+ [cytosol] | several | - | SLC28A3 | 12856181 Closed in the default model.
MAR06991 | nitrite [cytosol] <-> nitrite [extracellular] | several | - | - | -
Nitrite Dioxide Transport, Assumed Diffusion | H+ [extracellular] + nitrite [extracellular] -> H+ [cytosol] + nitrite [cytosol] | several | - | - | - Closed in the default model.
MAR07629 | ATP [cytosol] + 2 Ca2+ [cytosol] + H2O [cytosol] -> ADP [cytosol] + 2 Ca2+ [extracellular] + H+ [cytosol] + Pi [cytosol] | several | 3.6.3.8 | ATP2C1 or ATP2B4 or ATP2C2 or ATP2B3 or ATP2B1 or ATP2A3 or ATP2B2 or ATP2A2 or ATP2A1 | - Closed in the default model.
Na+/Ca2+-NH4+ Antiport | Ca2+ [extracellular] + 4 Na+ [cytosol] + NH4+ [extracellular] -> Ca2+ [cytosol] + 4 Na+ [extracellular] + NH4+ [cytosol] | several | - | SLC24A1 or SLC24A2 | 10484410, 10662833, 11294880, 12379639, 14770312, 9478004 Closed in the default model.
MAR07630 | Ca2+ [cytosol] + 3 Na+ [extracellular] -> Ca2+ [extracellular] + 3 Na+ [cytosol] | several | - | SLC8A3 or SLC8A2 or SLC8A1 | - Closed in the default model.
Calcium (Ca+2) Transport via Diffusion (Extracellular to Cytosol) | Ca2+ [extracellular] -> Ca2+ [cytosol] | several | - | - | 21749716 Closed in the default model.
MAR07631 | Ca2+ [cytosol] + K+ [cytosol] + 4 Na+ [extracellular] -> Ca2+ [extracellular] + K+ [extracellular] + 4 Na+ [cytosol] | several | - | SLC24A1 or SLC24A4 or SLC24A2 or SLC24A3 or SLC24A5 | - Closed in the default model.
MAR07632 | Ca2+ [cytosol] + 4 Na+ [extracellular] + NH3 [cytosol] -> Ca2+ [extracellular] + 4 Na+ [cytosol] + NH3 [extracellular] | several | - | SLC24A1 or SLC24A2 | - Closed in the default model.
Ca ATPase | ATP [cytosol] + Ca2+ [cytosol] + H2O [cytosol] -> ADP [cytosol] + Ca2+ [extracellular] + H+ [extracellular] + Pi [cytosol] | several | 3.6.3.6 | ATP2B4 or ATP2B3 or ATP2B1 or ATP2B2 | 7876199, 8396145 Closed in the default model.
Transport of Homocarnosine | Ca2+ [cytosol] + H+ [extracellular] + homocarnosine [cytosol] -> Ca2+ [extracellular] + H+ [cytosol] + homocarnosine [extracellular] | several | - | - | 24514908 Closed in the default model.
MAR07639 | D-aspartate [extracellular] + H+ [extracellular] + K+ [cytosol] + 3 Na+ [extracellular] -> D-aspartate [cytosol] + H+ [cytosol] + K+ [extracellular] + 3 Na+ [cytosol] | several | - | SLC1A3 or SLC1A6 or SLC1A1 or SLC1A2 or SLC1A7 | - Closed in the default model.
MAR07640 | D-aspartate [cytosol] <-> D-aspartate [peroxisome] | several | - | - | -
D-Aspartate Transport, Extracellular | D-aspartate [cytosol] <-> D-aspartate [extracellular] | several | - | - | -
MAR07650 | ATP [cytosol] + estradiol-17beta 3-glucuronide [cytosol] + H2O [cytosol] -> ADP [cytosol] + estradiol-17beta 3-glucuronide [extracellular] + H+ [cytosol] + Pi [cytosol] | several | - | ABCC4 | -
MAR07651 | estradiol-17beta 3-glucuronide [extracellular] + HCO3- [cytosol] -> estradiol-17beta 3-glucuronide [cytosol] + HCO3- [extracellular] | several | - | SLCO1A2 or SLCO4A1 or SLCO1B3 or SLCO1B1 or SLCO1C1 | -
MAR07649 | estradiol-17beta 3-glucuronide [cytosol] <-> estradiol-17beta 3-glucuronide [endoplasmic reticulum] | several | - | SLCO1A2 or SLCO4A1 or SLCO1B3 or SLCO1B1 or SLCO1C1 | -
17Beta-Estradiol 3-Glucosiduronic Acid Transport by ABCa8 | ATP [cytosol] + estradiol-17beta 3-glucuronide [extracellular] + H2O [cytosol] -> ADP [cytosol] + estradiol-17beta 3-glucuronide [cytosol] + H+ [cytosol] + Pi [cytosol] | several | - | ABCA8 | - Closed in the default model.
MAR07666 | biotin [extracellular] + H+ [extracellular] -> biotin [cytosol] + H+ [cytosol] | several | - | SLC16A1 | -
MAR07665 | biotin [cytosol] -> biotin [nucleus] | several | - | - | - Closed in the default model.
Release of Biotin Across the Basolatral Membrane | biotin [cytosol] -> biotin [extracellular] | several | - | - | 1953660, 21749321
MAR07667 | ATP [cytosol] + biotin [extracellular] + H2O [cytosol] + 2 Na+ [extracellular] -> ADP [cytosol] + biotin [cytosol] + H+ [cytosol] + 2 Na+ [cytosol] + Pi [cytosol] | several | - | SLC5A6 | -
MAR09609 | biotin [extracellular] + 2 Na+ [extracellular] -> biotin [cytosol] + 2 Na+ [cytosol] | several | - | SLC5A6 | -
Biotin Transport via Sodium Symport | ATP [cytosol] + biotin [extracellular] + H2O [cytosol] + Na+ [extracellular] -> ADP [cytosol] + biotin [cytosol] + H+ [cytosol] + Na+ [cytosol] + Pi [cytosol] | several | - | SLC5A6 | 10329687, 10334869, 12646417, 15561972, 9516450
Biotin Uptake (Antiport) | biotin [extracellular] + H+ [cytosol] -> biotin [cytosol] + H+ [extracellular] | several | - | SLC19A3 | 14770311, 15623830 Closed in the default model.
MAR08015 | vitamin D3 [cytosol] -> vitamin D3 [extracellular] | several | - | - | -
MAR08076 | 2 HCO3- [cytosol] + Na+ [cytosol] -> 2 HCO3- [extracellular] + Na+ [extracellular] | several | - | SLC4A7 or SLC4A4 or SLC4A9 or SLC4A5 | - Closed in the default model.
MAR08077 | 3 HCO3- [cytosol] + Na+ [cytosol] -> 3 HCO3- [extracellular] + Na+ [extracellular] | several | - | SLC4A7 or SLC4A4 or SLC4A9 or SLC4A5 | - Closed in the default model.
MAR08364 | acetone [extracellular] + H+ [extracellular] -> acetone [cytosol] + H+ [cytosol] | several | - | SLC16A7 or SLC16A3 or SLC16A1 | -
MAR08365 | acetone [cytosol] + H+ [inner mitochondria] -> acetone [mitochondria] + H+ [mitochondria] | several | - | SLC16A1 | -
Free Diffusion | acetone [mitochondria] -> acetone [extracellular] | several | - | - | 4358819
MAR08635 | bilirubin [extracellular] + HCO3- [cytosol] -> bilirubin [cytosol] + HCO3- [extracellular] | several | - | SLCO1B1 | - Closed in the default model.
MAR08922 | 2 ATP [cytosol] + 2 H2O [cytosol] + 3 L-metanephrine [cytosol] -> 2 ADP [cytosol] + 2 H+ [cytosol] + 3 L-metanephrine [extracellular] + 2 Pi [cytosol] | several | - | - | -
Transport of Metanephrine | L-metanephrine [extracellular] -> L-metanephrine [cytosol] | several | - | - | 24870542 Closed in the default model.
Metanephrine Secretion via Secretory Vesicle (ATP Driven) | ATP [cytosol] + H2O [cytosol] + L-metanephrine [cytosol] -> ADP [cytosol] + H+ [cytosol] + L-metanephrine [extracellular] + Pi [cytosol] | several | 1.1.1.37 | - | - Closed in the default model.
MAR08923 | ATP [cytosol] + H2O [cytosol] + phylloquinone [extracellular] -> ADP [cytosol] + H+ [cytosol] + phylloquinone [cytosol] + Pi [cytosol] | several | - | - | - Closed in the default model.
Transport of Vitamin K into Lymph | phylloquinone [cytosol] -> phylloquinone [extracellular] | several | - | - | 18841274 Closed in the default model.
MAR08929 | D-proline [extracellular] + H+ [extracellular] -> D-proline [cytosol] + H+ [cytosol] | several | - | SLC36A1 | - Closed in the default model.
D-Proline Transport, Extracellular | D-proline [cytosol] -> D-proline [extracellular] | several | - | - | - Closed in the default model.
MAR08932 | HCO3- [cytosol] + prostaglandin D2 [extracellular] -> HCO3- [extracellular] + prostaglandin D2 [cytosol] | several | - | SLCO2A1 | - Closed in the default model.
MAR09178 | etiocholanolone [cytosol] <-> etiocholanolone [extracellular] | several | - | - | -
MAR09180 | D-ornithine [cytosol] <-> D-ornithine [extracellular] | several | - | - | -
MAR09195 | creatinine [cytosol] <-> creatinine [extracellular] | several | - | SLC22A2 | -
MAR09619 | creatinine [extracellular] + H+ [extracellular] -> creatinine [cytosol] + H+ [cytosol] | several | - | SLC47A1 or SLC47A2 | - Closed in the default model.
MAR09649 | coproporphyrin I [cytosol] <-> coproporphyrin I [extracellular] | several | - | - | -
Transport by OATP1B Carriers into Extracellular Space | coproporphyrin I [extracellular] + HCO3- [cytosol] -> coproporphyrin I [cytosol] + HCO3- [extracellular] | several | - | SLCO1B3 or SLCO1B1 | 26383540 Closed in the default model.
Transport by Atb Binding Cassette Transporter ABCc2 into Extracellular Space | ATP [cytosol] + coproporphyrin I [cytosol] + H2O [cytosol] -> ADP [cytosol] + coproporphyrin I [extracellular] + H+ [cytosol] + Pi [cytosol] | several | 3.6.3.44 | ABCC2 | 19656454 Closed in the default model.
MAR09650 | coproporphyrin III [cytosol] <-> coproporphyrin III [extracellular] | several | - | - | -
Transport by OATP1B Carriers into Extracellular Space | coproporphyrin III [extracellular] + HCO3- [cytosol] -> coproporphyrin III [cytosol] + HCO3- [extracellular] | several | 3.6.3.44 | SLCO1B3 or SLCO1B1 or SLCO2B1 | 26383540 Closed in the default model.
Transport by Atb Binding Cassette Transporter ABCc2 into Extracellular Space | ATP [cytosol] + coproporphyrin III [cytosol] + H2O [cytosol] -> ADP [cytosol] + coproporphyrin III [extracellular] + H+ [cytosol] + Pi [cytosol] | several | - | ABCC2 or ABCB6 | 19656454, 25573285 Closed in the default model.
MAR02116 | vitamin D3 [cytosol] + H+ [inner mitochondria] -> H+ [mitochondria] + vitamin D3 [mitochondria] | several | - | FOSL1 | - Closed in the default model.
Vitamin D3 Transport from Mitochondria | vitamin D3 [mitochondria] -> vitamin D3 [cytosol] | several | - | - | - Closed in the default model.
Vitamin D3 Transport in Mitochondria | vitamin D3 [cytosol] -> vitamin D3 [mitochondria] | several | - | - | - Closed in the default model.
MAR02127 | calcitriol [cytosol] <-> calcitriol [mitochondria] | several | - | - | -
MAR02141 | calcitriol + H+ + NADPH + O2 -> calcitetrol + H2O + NADP+ | mitochondria | 1.14.13.126 | CYP24A1 | -
MAR04743 | 5-aminolevulinate [cytosol] -> 5-aminolevulinate [mitochondria] | several | - | - | - Closed in the default model.
MAR06332 | ATP [mitochondria] + dADP [cytosol] -> ATP [cytosol] + dADP [mitochondria] | several | - | SLC25A19 | 14598172 Closed in the default model.
MAR07804 | dADP [mitochondria] + dCDP [cytosol] -> dADP [cytosol] + dCDP [mitochondria] | several | - | SLC25A19 | - Closed in the default model.
MAR06335 | ADP [mitochondria] + dADP [cytosol] -> ADP [cytosol] + dADP [mitochondria] | several | - | SLC25A19 | 14598172 Closed in the default model.
MAR07806 | dADP [mitochondria] + dGDP [cytosol] <-> dADP [cytosol] + dGDP [mitochondria] | several | - | SLC25A19 | -
MAR07812 | dADP [cytosol] + dUDP [mitochondria] -> dADP [mitochondria] + dUDP [cytosol] | several | - | SLC25A19 | - Closed in the default model.
MAR07831 | dADP [mitochondria] + dUTP [cytosol] -> dADP [cytosol] + dUTP [mitochondria] | several | - | SLC25A19 | - Closed in the default model.
MAR07820 | dADP [cytosol] + dTDP [mitochondria] -> dADP [mitochondria] + dTDP [cytosol] | several | - | SLC25A19 | - Closed in the default model.
MAR07838 | dADP [mitochondria] + dTTP [cytosol] -> dADP [cytosol] + dTTP [mitochondria] | several | - | SLC25A19 | - Closed in the default model.
MAR07844 | dADP [mitochondria] + dCTP [cytosol] -> dADP [cytosol] + dCTP [mitochondria] | several | - | SLC25A19 | - Closed in the default model.
MAR07847 | dADP [mitochondria] + dGTP [cytosol] -> dADP [cytosol] + dGTP [mitochondria] | several | - | SLC25A19 | - Closed in the default model.
MAR07854 | dADP [mitochondria] + dATP [cytosol] -> dADP [cytosol] + dATP [mitochondria] | several | - | SLC25A19 | - Closed in the default model.
MAR07808 | dTDP [cytosol] + dUDP [mitochondria] -> dTDP [mitochondria] + dUDP [cytosol] | several | - | SLC25A19 | - Closed in the default model.
MAR07818 | dGDP [cytosol] + dTDP [mitochondria] -> dGDP [mitochondria] + dTDP [cytosol] | several | - | SLC25A19 | - Closed in the default model.
MAR07810 | dGDP [cytosol] + dUDP [mitochondria] <-> dGDP [mitochondria] + dUDP [cytosol] | several | - | SLC25A19 | -
MAR07829 | dGDP [mitochondria] + dUTP [cytosol] -> dGDP [cytosol] + dUTP [mitochondria] | several | - | SLC25A19 | - Closed in the default model.
MAR06333 | ATP [mitochondria] + dGDP [cytosol] -> ATP [cytosol] + dGDP [mitochondria] | several | - | SLC25A19 | 14598172 Closed in the default model.
MAR07837 | dGDP [mitochondria] + dTTP [cytosol] -> dGDP [cytosol] + dTTP [mitochondria] | several | - | SLC25A19 | - Closed in the default model.
MAR06336 | ADP [mitochondria] + dGDP [cytosol] -> ADP [cytosol] + dGDP [mitochondria] | several | - | SLC25A19 | 14598172 Closed in the default model.
MAR07843 | dCTP [cytosol] + dGDP [mitochondria] -> dCTP [mitochondria] + dGDP [cytosol] | several | - | SLC25A19 | - Closed in the default model.
MAR07824 | dCDP [mitochondria] + dGDP [cytosol] -> dCDP [cytosol] + dGDP [mitochondria] | several | - | SLC25A19 | - Closed in the default model.
MAR07814 | dCDP [cytosol] + dUDP [mitochondria] -> dCDP [mitochondria] + dUDP [cytosol] | several | - | SLC25A19 | - Closed in the default model.
MAR07830 | dATP [cytosol] + dCDP [mitochondria] -> dATP [mitochondria] + dCDP [cytosol] | several | - | SLC25A19 | - Closed in the default model.
MAR07822 | dCDP [cytosol] + dTDP [mitochondria] -> dCDP [mitochondria] + dTDP [cytosol] | several | - | SLC25A19 | - Closed in the default model.
MAR07832 | dCDP [mitochondria] + dUTP [cytosol] -> dCDP [cytosol] + dUTP [mitochondria] | several | - | SLC25A19 | - Closed in the default model.
MAR07825 | ADP [mitochondria] + dCDP [cytosol] -> ADP [cytosol] + dCDP [mitochondria] | several | - | SLC25A19 | - Closed in the default model.
MAR07840 | dCDP [mitochondria] + dTTP [cytosol] -> dCDP [cytosol] + dTTP [mitochondria] | several | - | SLC25A19 | - Closed in the default model.
MAR07826 | ATP [mitochondria] + dCDP [cytosol] -> ATP [cytosol] + dCDP [mitochondria] | several | - | SLC25A19 | - Closed in the default model.
MAR07841 | dCDP [mitochondria] + dCTP [cytosol] -> dCDP [cytosol] + dCTP [mitochondria] | several | - | SLC25A19 | - Closed in the default model.
MAR07852 | dCDP [mitochondria] + dGTP [cytosol] -> dCDP [cytosol] + dGTP [mitochondria] | several | - | SLC25A19 | - Closed in the default model.
MAR07815 | ATP [mitochondria] + dTDP [cytosol] -> ATP [cytosol] + dTDP [mitochondria] | several | - | SLC25A19 | - Closed in the default model.
MAR07827 | dTDP [mitochondria] + dUTP [cytosol] -> dTDP [cytosol] + dUTP [mitochondria] | several | - | SLC25A19 | - Closed in the default model.
MAR07816 | ADP [mitochondria] + dTDP [cytosol] -> ADP [cytosol] + dTDP [mitochondria] | several | - | SLC25A19 | - Closed in the default model.
MAR07836 | dTDP [mitochondria] + dTTP [cytosol] -> dTDP [cytosol] + dTTP [mitochondria] | several | - | SLC25A19 | - Closed in the default model.
MAR07856 | dTDP [cytosol] -> dTDP [nucleus] | several | - | - | - Closed in the default model.
MAR07848 | dATP [cytosol] + dTDP [mitochondria] -> dATP [mitochondria] + dTDP [cytosol] | several | - | SLC25A19 | - Closed in the default model.
MAR07850 | dGTP [cytosol] + dTDP [mitochondria] -> dGTP [mitochondria] + dTDP [cytosol] | several | - | SLC25A19 | - Closed in the default model.
MAR06334 | ATP [mitochondria] + dUDP [cytosol] -> ATP [cytosol] + dUDP [mitochondria] | several | - | SLC25A19 | 14598172 Closed in the default model.
MAR07828 | dUDP [mitochondria] + dUTP [cytosol] -> dUDP [cytosol] + dUTP [mitochondria] | several | - | SLC25A19 | -
MAR06337 | ADP [mitochondria] + dUDP [cytosol] -> ADP [cytosol] + dUDP [mitochondria] | several | - | SLC25A19 | 14598172 Closed in the default model.
MAR07835 | dTTP [cytosol] + dUDP [mitochondria] -> dTTP [mitochondria] + dUDP [cytosol] | several | - | SLC25A19 | - Closed in the default model.
MAR07858 | dUDP [cytosol] -> dUDP [nucleus] | several | - | - | - Closed in the default model.
MAR07839 | dATP [cytosol] + dUDP [mitochondria] -> dATP [mitochondria] + dUDP [cytosol] | several | - | SLC25A19 | - Closed in the default model.
MAR07842 | dCTP [cytosol] + dUDP [mitochondria] -> dCTP [mitochondria] + dUDP [cytosol] | several | - | SLC25A19 | - Closed in the default model.
MAR07849 | dGTP [cytosol] + dUDP [mitochondria] -> dGTP [mitochondria] + dUDP [cytosol] | several | - | SLC25A19 | - Closed in the default model.
MAR07851 | dGDP [mitochondria] + dGTP [cytosol] -> dGDP [cytosol] + dGTP [mitochondria] | several | - | SLC25A19 | - Closed in the default model.
MAR07853 | dATP [cytosol] + dGDP [mitochondria] -> dATP [mitochondria] + dGDP [cytosol] | several | - | SLC25A19 | - Closed in the default model.
MAR09179 | D-ornithine [cytosol] -> D-ornithine [peroxisome] | several | - | - | - Closed in the default model.
Transport of Ornithine, Peroxisomal | D-ornithine [peroxisome] + H+ [cytosol] <-> D-ornithine [cytosol] + H+ [peroxisome] | several | - | - | 12807890
Transport of Ornithine, Extracellular Space | D-ornithine [cytosol] + H+ [extracellular] -> D-ornithine [extracellular] + H+ [cytosol] | several | - | - | 12807890 Closed in the default model.
MAR05424 | N-acetylneuraminate [cytosol] <-> N-acetylneuraminate [nucleus] | several | - | - | -
MAR08828 | PI pool [cytosol] -> PI pool [nucleus] | several | - | - | - Closed in the default model.
MAR08894 | GMP [cytosol] -> GMP [nucleus] | several | - | - | - Closed in the default model.
MAR07196 | H+ [cytosol] + N-acetylneuraminate [cytosol] <-> H+ [lysosome] + N-acetylneuraminate [lysosome] | several | - | SLC17A5 | -
MAR07727 | GMP [cytosol] -> GMP [lysosome] | several | - | - | - Closed in the default model.
MAR07331 | GMP [cytosol] <-> GMP [Golgi apparatus] | several | - | - | -
MAR07733 | GDP-L-fucose [cytosol] + GMP [Golgi apparatus] <-> GDP-L-fucose [Golgi apparatus] + GMP [cytosol] | several | - | SLC35C1 | -
MAR01672 | 7alpha-hydroxycholest-4-en-3-one [cytosol] <-> 7alpha-hydroxycholest-4-en-3-one [endoplasmic reticulum] | several | - | - | 12543708
Active Transport | 7alpha-hydroxycholest-4-en-3-one [endoplasmic reticulum] + ATP [endoplasmic reticulum] + H2O [endoplasmic reticulum] -> 7alpha-hydroxycholest-4-en-3-one [cytosol] + ADP [endoplasmic reticulum] + H+ [endoplasmic reticulum] + Pi [endoplasmic reticulum] | several | - | - | 12543708 Closed in the default model.
Transport of 7Alpha-Hydroxycholest-4-En-3-One, Active Transport | 7alpha-hydroxycholest-4-en-3-one [cytosol] + ATP [cytosol] + H2O [cytosol] -> ADP [cytosol] + H+ [cytosol] + Pi [cytosol] + 7alpha-hydroxycholest-4-en-3-one [extracellular] | several | - | ABCB11 or ABCC3 or ABCC11 | 19498215

Subsystem: Transport reactions